Biosynthesis of amino acids - Mycobacterium hainanense
KEGG pathway mhaf01230
Organism: Mycobacterium hainanense (Prokaryotes > Bacteria > Actinomycetota > Mycobacterium)
Genes are placed on KEGG's reference pathway by orthology. The organism may not use every step.
Only part of this genome's gene assignments is listed here.
Class: Pathway map

## Valine/isoleucine biosynthesis, pyruvate => valine / 2-oxobutanoate => isoleucine (module M00019, complete in this genome)
(1) Pyruvate => (S)-2-Acetolactate. (S)-2-Acetolactate + CO2 <=> 2 Pyruvate (R00226, EC 2.2.1.6). Catalysed by acetolactate synthase I/II/III large subunit: ACEL92_18860; acetolactate synthase I/III small subunit: ilvN (ACEL92_18855).
(2) (S)-2-Acetolactate <=> 3-Hydroxy-3-methyl-2-oxobutanoic acid (R05071, EC 1.1.1.86). Catalysed by ketol-acid reductoisomerase: ilvC (ACEL92_18850).
(3) 3-Hydroxy-3-methyl-2-oxobutanoic acid => (R)-2,3-Dihydroxy-3-methylbutanoate. (R)-2,3-Dihydroxy-3-methylbutanoate + NADP+ <=> 3-Hydroxy-3-methyl-2-oxobutanoic acid + NADPH + H+ (R04440, EC 1.1.1.86). Catalysed by ketol-acid reductoisomerase: ilvC.
  Alternative to steps 2-3: (S)-2-Acetolactate => (R)-2,3-Dihydroxy-3-methylbutanoate. (R)-2,3-Dihydroxy-3-methylbutanoate + NADP+ <=> (S)-2-Acetolactate + NADPH + H+ (R04439, EC 1.1.1.86). Catalysed by ketol-acid reductoisomerase: ilvC.
(4) (R)-2,3-Dihydroxy-3-methylbutanoate => 3-Methyl-2-oxobutanoic acid. (R)-2,3-Dihydroxy-3-methylbutanoate <=> 3-Methyl-2-oxobutanoic acid + H2O (R04441, EC 4.2.1.9). Catalysed by dihydroxy-acid dehydratase: ilvD (ACEL92_25870).
(5) 3-Methyl-2-oxobutanoic acid <=> L-Valine. Reaction R01214.
(6) New starting compound: 2-Oxobutanoate => (S)-2-Aceto-2-hydroxybutanoate. Pyruvate + 2-Oxobutanoate <=> (S)-2-Aceto-2-hydroxybutanoate + CO2 (R08648, EC 2.2.1.6). Catalysed by acetolactate synthase I/II/III large subunit: ACEL92_18860; acetolactate synthase I/III small subunit: ilvN.
(7) (S)-2-Aceto-2-hydroxybutanoate <=> (R)-3-Hydroxy-3-methyl-2-oxopentanoate (R05069, EC 1.1.1.86). Catalysed by ketol-acid reductoisomerase: ilvC.
(8) (R)-3-Hydroxy-3-methyl-2-oxopentanoate => (R)-2,3-Dihydroxy-3-methylpentanoate. (R)-2,3-Dihydroxy-3-methylpentanoate + NADP+ <=> (R)-3-Hydroxy-3-methyl-2-oxopentanoate + NADPH + H+ (R05068, EC 1.1.1.86). Catalysed by ketol-acid reductoisomerase: ilvC.
(9) (R)-2,3-Dihydroxy-3-methylpentanoate => (S)-3-Methyl-2-oxopentanoic acid. (R)-2,3-Dihydroxy-3-methylpentanoate <=> (S)-3-Methyl-2-oxopentanoic acid + H2O (R05070, EC 4.2.1.9). Catalysed by dihydroxy-acid dehydratase: ilvD.
(10) (S)-3-Methyl-2-oxopentanoic acid <=> L-Isoleucine. Reaction R02199.

## Glycolysis, core module involving three-carbon compounds (module M00002, complete in this genome)
(1) Glycerone phosphate <=> D-Glyceraldehyde 3-phosphate. D-Glyceraldehyde 3-phosphate <=> Glycerone phosphate (R01015, EC 5.3.1.1). Catalysed by triosephosphate isomerase (TIM): tpiA (ACEL92_16170).
(2) D-Glyceraldehyde 3-phosphate <=> 3-Phospho-D-glyceroyl phosphate. D-Glyceraldehyde 3-phosphate + Orthophosphate + NAD+ <=> 3-Phospho-D-glyceroyl phosphate + NADH + H+ (R01061, EC 1.2.1.12). Catalysed by glyceraldehyde 3-phosphate dehydrogenase (phosphorylating): gap (ACEL92_16180).
(3) 3-Phospho-D-glyceroyl phosphate <=> 3-Phospho-D-glycerate. ATP + 3-Phospho-D-glycerate <=> ADP + 3-Phospho-D-glyceroyl phosphate (R01512, EC 2.7.2.3). Catalysed by phosphoglycerate kinase: pgk (ACEL92_16175).
(4) 3-Phospho-D-glycerate <=> 2-Phospho-D-glycerate. Reaction R01518.
(5) 2-Phospho-D-glycerate <=> Phosphoenolpyruvate. 2-Phospho-D-glycerate <=> Phosphoenolpyruvate + H2O (R00658, EC 4.2.1.11). Catalysed by enolase 1/2/3: eno (ACEL92_06220).
(6) Phosphoenolpyruvate => Pyruvate. ATP + Pyruvate <=> ADP + Phosphoenolpyruvate (R00200, EC 2.7.1.40). Catalysed by pyruvate kinase: pyk (ACEL92_15290).

## Lysine biosynthesis, succinyl-DAP pathway, aspartate => lysine (module M00016, complete in this genome)
(1) L-Aspartate => 4-Phospho-L-aspartate. Reaction R00480.
(2) 4-Phospho-L-aspartate => L-Aspartate 4-semialdehyde. Reaction R02291.
(3) L-Aspartate 4-semialdehyde => (2S,4S)-4-Hydroxy-2,3,4,5-tetrahydrodipicolinate. L-Aspartate 4-semialdehyde + Pyruvate <=> (2S,4S)-4-Hydroxy-2,3,4,5-tetrahydrodipicolinate + H2O (R10147, EC 4.3.3.7). Catalysed by 4-hydroxy-tetrahydrodipicolinate synthase: dapA (ACEL92_17810).
(4) (2S,4S)-4-Hydroxy-2,3,4,5-tetrahydrodipicolinate => 2,3,4,5-Tetrahydrodipicolinate. Reaction R04198 or R04199.
(5) 2,3,4,5-Tetrahydrodipicolinate => N-Succinyl-2-L-amino-6-oxoheptanedioate. Succinyl-CoA + 2,3,4,5-Tetrahydrodipicolinate + H2O <=> CoA + N-Succinyl-2-L-amino-6-oxoheptanedioate (R04365, EC 2.3.1.117). Catalysed by 2,3,4,5-tetrahydropyridine-2,6-dicarboxylate N-succinyltransferase: dapD (ACEL92_07105).
(6) N-Succinyl-2-L-amino-6-oxoheptanedioate => N-Succinyl-LL-2,6-diaminoheptanedioate. Reaction R04475.
(7) N-Succinyl-LL-2,6-diaminoheptanedioate => LL-2,6-Diaminoheptanedioate. N-Succinyl-LL-2,6-diaminoheptanedioate + H2O <=> Succinate + LL-2,6-Diaminoheptanedioate (R02734, EC 3.5.1.18). Catalysed by succinyl-diaminopimelate desuccinylase: dapE (ACEL92_07110).
(8) LL-2,6-Diaminoheptanedioate <=> meso-2,6-Diaminoheptanedioate (R02735, EC 5.1.1.7). Catalysed by diaminopimelate epimerase: dapF (ACEL92_17685).
(9) meso-2,6-Diaminoheptanedioate => L-Lysine. meso-2,6-Diaminoheptanedioate <=> L-Lysine + CO2 (R00451, EC 4.1.1.20). Catalysed by diaminopimelate decarboxylase: lysA (ACEL92_06200), lysA (ACEL92_07645).

## Pentose phosphate pathway, non-oxidative phase, fructose-6P => ribose-5P (module M00007, complete in this genome)
(1) D-Fructose 6-phosphate + D-Glyceraldehyde 3-phosphate <=> D-Erythrose 4-phosphate + D-Xylulose 5-phosphate (R01067, EC 2.2.1.1). Catalysed by transketolase: tkt (ACEL92_16090).
(2) D-Erythrose 4-phosphate + D-Fructose 6-phosphate <=> Sedoheptulose 7-phosphate + D-Glyceraldehyde 3-phosphate. Sedoheptulose 7-phosphate + D-Glyceraldehyde 3-phosphate <=> D-Erythrose 4-phosphate + D-Fructose 6-phosphate (R08575, EC 2.2.1.2). Catalysed by transaldolase: tal (ACEL92_16095), tal (ACEL92_19000).
(3) Sedoheptulose 7-phosphate + D-Glyceraldehyde 3-phosphate <=> D-Ribose 5-phosphate + D-Xylulose 5-phosphate (R01641, EC 2.2.1.1). Catalysed by transketolase: tkt.
(4) D-Xylulose 5-phosphate <=> D-Ribulose 5-phosphate. Reaction R01529.
(5) D-Ribulose 5-phosphate <=> D-Ribose 5-phosphate. D-Ribose 5-phosphate <=> D-Ribulose 5-phosphate (R01056, EC 5.3.1.6). Catalysed by ribose 5-phosphate isomerase B: ACEL92_08735.

## Serine biosynthesis, glycerate-3P => serine (module M00020, partly present)
(1) 3-Phospho-D-glycerate <=> 3-Phosphonooxypyruvate. Reaction R01513.
(2) 3-Phosphonooxypyruvate <=> O-Phospho-L-serine. O-Phospho-L-serine + 2-Oxoglutarate <=> 3-Phosphonooxypyruvate + L-Glutamate (R04173, EC 2.6.1.52). Catalysed by phosphoserine aminotransferase: serC (ACEL92_04905).
(3) O-Phospho-L-serine => L-Serine. O-Phospho-L-serine + H2O <=> L-Serine + Orthophosphate (R00582, EC 3.1.3.3). Catalysed by phosphoserine phosphatase: serB (ACEL92_19400).

## Proline biosynthesis, glutamate => proline (module M00015, partly present)
(1) L-Glutamate => L-Glutamyl 5-phosphate. ATP + L-Glutamate <=> ADP + L-Glutamyl 5-phosphate (R00239, EC 2.7.2.11). Catalysed by glutamate 5-kinase: proB (ACEL92_08860).
(2) L-Glutamyl 5-phosphate => L-Glutamate 5-semialdehyde. Reaction R03313.
(3) L-Glutamate 5-semialdehyde => (S)-1-Pyrroline-5-carboxylate. L-Glutamate 5-semialdehyde <=> (S)-1-Pyrroline-5-carboxylate + H2O (R03314). Non-enzymatic.
(4) (S)-1-Pyrroline-5-carboxylate => L-Proline. L-Proline + NADP+ <=> (S)-1-Pyrroline-5-carboxylate + NADPH + H+ (R01251, EC 1.5.1.2). Catalysed by pyrroline-5-carboxylate reductase: proC (ACEL92_23855).

## Arginine biosynthesis, ornithine => arginine (module M00844, partly present)
(1) Carbamoyl phosphate + L-Ornithine => L-Citrulline. Carbamoyl phosphate + L-Ornithine <=> Orthophosphate + L-Citrulline (R01398, EC 2.1.3.3). Catalysed by ornithine carbamoyltransferase: argF (ACEL92_15045).
(2) L-Citrulline + L-Aspartate => N-(L-Arginino)succinate. Reaction R01954.
(3) N-(L-Arginino)succinate => L-Arginine + Fumarate. N-(L-Arginino)succinate <=> Fumarate + L-Arginine (R01086, EC 4.3.2.1). Catalysed by argininosuccinate lyase: argH (ACEL92_15030).

## Further reactions
  L-Homoserine => O-Phospho-L-homoserine. ATP + L-Homoserine <=> ADP + O-Phospho-L-homoserine (R01771, EC 2.7.1.39). Catalysed by homoserine kinase: thrB (ACEL92_07660).
  L-Homocysteine => L-Methionine. 5-Methyltetrahydrofolate + L-Homocysteine <=> Tetrahydrofolate + L-Methionine (R00946, EC 2.1.1.13). Catalysed by 5-methyltetrahydrofolate--homocysteine methyltransferase: metH (ACEL92_11760).
  L-Homocysteine => L-Methionine. 5-Methyltetrahydropteroyltri-L-glutamate + L-Homocysteine <=> Tetrahydropteroyltri-L-glutamate + L-Methionine (R04405, EC 2.1.1.14). Catalysed by 5-methyltetrahydropteroyltriglutamate--homocysteine methyltransferase: metE (ACEL92_06740).
  L-Glutamate => N-Acetyl-L-glutamate. Acetyl-CoA + L-Glutamate <=> CoA + N-Acetyl-L-glutamate (R00259, EC 2.3.1.1). Catalysed by N-acetylglutamate synthase: ACEL92_24240.
  N-Acetyl-L-glutamate => N-Acetyl-L-glutamate 5-phosphate. ATP + N-Acetyl-L-glutamate <=> ADP + N-Acetyl-L-glutamate 5-phosphate (R02649, EC 2.7.2.8). Catalysed by acetylglutamate kinase: argB (ACEL92_15055).
  2-Dehydro-3-deoxy-D-arabino-heptonate 7-phosphate => 3-Dehydroquinate. 2-Dehydro-3-deoxy-D-arabino-heptonate 7-phosphate <=> 3-Dehydroquinate + Orthophosphate (R03083, EC 4.2.3.4). Catalysed by 3-dehydroquinate synthase: aroB (ACEL92_16570).
  3-Dehydroquinate => 3-Dehydroshikimate. 3-Dehydroquinate <=> 3-Dehydroshikimate + H2O (R03084, EC 4.2.1.10). Catalysed by 3-dehydroquinate dehydratase II: aroQ (ACEL92_16565).
  Shikimate 3-phosphate => 5-O-(1-Carboxyvinyl)-3-phosphoshikimate. Phosphoenolpyruvate + Shikimate 3-phosphate <=> Orthophosphate + 5-O-(1-Carboxyvinyl)-3-phosphoshikimate (R03460, EC 2.5.1.19). Catalysed by 3-phosphoshikimate 1-carboxyvinyltransferase: aroA (ACEL92_21220).
  5-O-(1-Carboxyvinyl)-3-phosphoshikimate => Chorismate. 5-O-(1-Carboxyvinyl)-3-phosphoshikimate <=> Chorismate + Orthophosphate (R01714, EC 4.2.3.5). Catalysed by chorismate synthase: aroC (ACEL92_16580).
  L-Threonine => 2-Oxobutanoate. L-Threonine <=> 2-Oxobutanoate + Ammonia (R00996, EC 4.3.1.19). Catalysed by threonine dehydratase: ilvA (ACEL92_15525).
  L-Methionine => S-Adenosyl-L-methionine. Orthophosphate + Diphosphate + S-Adenosyl-L-methionine <=> ATP + L-Methionine + H2O (R00177, EC 2.5.1.6). Catalysed by S-adenosylmethionine synthetase: metK (ACEL92_16390).
  L-Cystathionine => L-Cysteine. L-Cystathionine + H2O <=> L-Cysteine + Ammonia + 2-Oxobutanoate (R01001, EC 4.4.1.1). Catalysed by cystathionine gamma-lyase: ACEL92_18925.
  Indoleglycerol phosphate => L-Tryptophan. L-Serine + Indoleglycerol phosphate <=> L-Tryptophan + D-Glyceraldehyde 3-phosphate + H2O (R02722, EC 4.2.1.20). Catalysed by tryptophan synthase alpha chain: trpA (ACEL92_15305).
  O-Phospho-L-homoserine => L-Threonine. O-Phospho-L-homoserine + H2O <=> L-Threonine + Orthophosphate (R01466, EC 4.2.3.1). Catalysed by threonine synthase: thrC (ACEL92_07655).
  D-Fructose 1,6-bisphosphate <=> D-Glyceraldehyde 3-phosphate. D-Fructose 1,6-bisphosphate <=> Glycerone phosphate + D-Glyceraldehyde 3-phosphate (R01068, EC 4.1.2.13). Catalysed by fructose-bisphosphate aldolase, class II: fbaA (ACEL92_24535).
  (R)-2-Methylmalate => 2-Methylmaleate. (R)-2-Methylmalate <=> 2-Methylmaleate + H2O (R03896, EC 4.2.1.35). Catalysed by 3-isopropylmalate/(R)-2-methylmalate dehydratase large subunit: leuC (ACEL92_18795); 3-isopropylmalate/(R)-2-methylmalate dehydratase small subunit: leuD (ACEL92_18790).
  2-Methylmaleate => D-erythro-3-Methylmalate. 2-Methylmaleate + H2O <=> D-erythro-3-Methylmalate (R03898, EC 4.2.1.35). Catalysed by 3-isopropylmalate/(R)-2-methylmalate dehydratase large subunit: leuC; 3-isopropylmalate/(R)-2-methylmalate dehydratase small subunit: leuD.
  Prephenate => Phenylpyruvate. Prephenate <=> Phenylpyruvate + H2O + CO2 (R01373, EC 4.2.1.51). Catalysed by prephenate dehydratase: pheA (ACEL92_01140).
  Isocitrate => 2-Oxoglutarate. Isocitrate + NADP+ <=> 2-Oxoglutarate + CO2 + NADPH + H+ (R00267, EC 1.1.1.42). Catalysed by isocitrate dehydrogenase: ACEL92_21895.
  L-Arogenate => L-Phenylalanine. L-Arogenate <=> L-Phenylalanine + H2O + CO2 (R00691, EC 4.2.1.51). Catalysed by prephenate dehydratase: pheA.
  L-Serine => O-Acetyl-L-serine. L-Serine + Acetyl-CoA <=> O-Acetyl-L-serine + CoA (R00586, EC 2.3.1.30). Catalysed by serine O-acetyltransferase: cysE (ACEL92_09930).
  5-Phospho-alpha-D-ribose 1-diphosphate => 1-(5-Phospho-D-ribosyl)-ATP. 1-(5-Phospho-D-ribosyl)-ATP + Diphosphate <=> ATP + 5-Phospho-alpha-D-ribose 1-diphosphate (R01071, EC 2.4.2.17). Catalysed by ATP phosphoribosyltransferase: hisG (ACEL92_11830).
  Phosphoribosyl-AMP => 5-(5-Phospho-D-ribosylaminoformimino)-1-(5-phosphoribosyl)-imidazole-4-carboxamide. Phosphoribosyl-AMP + H2O <=> 5-(5-Phospho-D-ribosylaminoformimino)-1-(5-phosphoribosyl)-imidazole-4-carboxamide (R04037, EC 3.5.4.19). Catalysed by phosphoribosyl-AMP cyclohydrolase: hisI (ACEL92_15350).
  N-(5'-Phospho-D-1'-ribulosylformimino)-5-amino-1-(5''-phospho-D-ribosyl)-4-imidazolecarboxamide => D-erythro-1-(Imidazol-4-yl)glycerol 3-phosphate. N-(5'-Phospho-D-1'-ribulosylformimino)-5-amino-1-(5''-phospho-D-ribosyl)-4-imidazolecarboxamide + L-Glutamine <=> D-erythro-1-(Imidazol-4-yl)glycerol 3-phosphate + 1-(5'-Phosphoribosyl)-5-amino-4-imidazolecarboxamide + L-Glutamate (R04558, EC 4.3.2.10). Catalysed by imidazole glycerol-phosphate synthase subunit HisF: hisF (ACEL92_15355); imidazole glycerol-phosphate synthase subunit HisH: hisH (ACEL92_15370).
  3-Methyl-2-oxobutanoic acid => alpha-Isopropylmalate. alpha-Isopropylmalate + CoA <=> Acetyl-CoA + 3-Methyl-2-oxobutanoic acid + H2O (R01213, EC 2.3.3.13). Catalysed by 2-isopropylmalate synthase: leuA (ACEL92_02165).
  alpha-Isopropylmalate => (2R,3S)-3-Isopropylmalate. (2R,3S)-3-Isopropylmalate <=> alpha-Isopropylmalate (R10170, EC 4.2.1.33). Catalysed by 3-isopropylmalate/(R)-2-methylmalate dehydratase large subunit: leuC; 3-isopropylmalate/(R)-2-methylmalate dehydratase small subunit: leuD.
  L-Glutamate => L-Glutamine. ATP + L-Glutamate + Ammonia <=> ADP + Orthophosphate + L-Glutamine (R00253, EC 6.3.1.2). Catalysed by glutamine synthetase: ACEL92_14615.
  L-Glutamine => L-Glutamate. 2 L-Glutamate + NADP+ <=> L-Glutamine + 2-Oxoglutarate + NADPH + H+ (R00114, EC 1.4.1.13). Catalysed by glutamate synthase (NADPH) large chain: gltB (ACEL92_01030); glutamate synthase (NADPH) small chain: ACEL92_01035.
  Glycine <=> L-Serine. 5,10-Methylenetetrahydrofolate + Glycine + H2O <=> Tetrahydrofolate + L-Serine (R00945, EC 2.1.2.1). Catalysed by glycine hydroxymethyltransferase: glyA (ACEL92_06510).
  L-Serine => Pyruvate. L-Serine <=> Pyruvate + Ammonia (R00220, EC 4.3.1.19). Catalysed by threonine dehydratase: ilvA.
  (S)-1-Pyrroline-5-carboxylate => L-Proline. L-Proline + NAD+ <=> (S)-1-Pyrroline-5-carboxylate + NADH + H+ (R01248, EC 1.5.1.2). Catalysed by pyrroline-5-carboxylate reductase: proC.
  L-Histidinol => L-Histidine. L-Histidinol + 2 NAD+ + H2O <=> L-Histidine + 2 NADH + 2 H+ (R01158, EC 1.1.1.23). Catalysed by histidinol dehydrogenase: hisD (ACEL92_15385).

## Modules complete in this genome
  Valine/isoleucine biosynthesis, pyruvate => valine / 2-oxobutanoate => isoleucine (M00019)
  Cysteine biosynthesis, serine => cysteine (M00021)
  Histidine biosynthesis, PRPP => histidine (M00026)
  Citrate cycle, first carbon oxidation, oxaloacetate => 2-oxoglutarate (M00010)
  Glycolysis, core module involving three-carbon compounds (M00002)
  Pentose phosphate pathway, non-oxidative phase, fructose-6P => ribose-5P (M00007)
  Lysine biosynthesis, succinyl-DAP pathway, aspartate => lysine (M00016)
  Isoleucine biosynthesis, threonine => 2-oxobutanoate => isoleucine (M00570)
  Leucine biosynthesis, 2-oxoisovalerate => 2-oxoisocaproate (M00432)
